Pathway: Biosynthesis of amino acids - Hymenobacter sp. BT18
KEGG pathway hrs01230
Organism: Hymenobacter sp. BT18 (Prokaryotes > Bacteria > Bacteroidota > Hymenobacter)
Genes are placed on KEGG's reference pathway by orthology. The organism may not use every step.
Class: Pathway map

This map presents a modular architecture of the biosynthesis pathways of twenty amino acids, which may be viewed as consisting of the core part and its extensions. The core part is the KEGG module for conversion of three-carbon compounds from glyceraldehyde-3P to pyruvate, together with the pathways around serine and glycine. This KEGG module is the most conserved one in the KEGG MODULE database and is found in almost all the completely sequenced genomes. The extensions are the pathways containing the reaction modules RM001, RM033, RM032, and RM002 for biosynthesis of branched-chain amino acids (left) and basic amino acids (bottom), and the pathways for biosynthesis of histidine and aromatic amino acids (top right). It is interesting to note that the so-called essential amino acids that cannot be synthesized in human and other organisms generally appear in these extensions. Furthermore, the bottom extension of basic amino acids appears to be most divergent containing multiple pathways for lysine biosynthesis and multiple gene sets for arginine biosynthesis.

Valine/isoleucine biosynthesis, pyruvate => valine / 2-oxobutanoate => isoleucine (module M00019, complete in this genome)
1. Pyruvate => (S)-2-Acetolactate. (S)-2-Acetolactate + CO2 <=> 2 Pyruvate (R00226, EC 2.2.1.6). Catalysed by acetolactate synthase I/II/III large subunit: ilvB (HER32_04655); acetolactate synthase I/III small subunit: ilvN (HER32_04660).
2. (S)-2-Acetolactate <=> 3-Hydroxy-3-methyl-2-oxobutanoic acid (R05071, EC 1.1.1.86). Catalysed by ketol-acid reductoisomerase: ilvC (HER32_04665).
3. 3-Hydroxy-3-methyl-2-oxobutanoic acid => (R)-2,3-Dihydroxy-3-methylbutanoate. (R)-2,3-Dihydroxy-3-methylbutanoate + NADP+ <=> 3-Hydroxy-3-methyl-2-oxobutanoic acid + NADPH + H+ (R04440, EC 1.1.1.86). Catalysed by ketol-acid reductoisomerase: ilvC.
* Alternative to steps 2-3: (S)-2-Acetolactate => (R)-2,3-Dihydroxy-3-methylbutanoate. (R)-2,3-Dihydroxy-3-methylbutanoate + NADP+ <=> (S)-2-Acetolactate + NADPH + H+ (R04439, EC 1.1.1.86). Catalysed by ketol-acid reductoisomerase: ilvC.
4. (R)-2,3-Dihydroxy-3-methylbutanoate => 3-Methyl-2-oxobutanoic acid. (R)-2,3-Dihydroxy-3-methylbutanoate <=> 3-Methyl-2-oxobutanoic acid + H2O (R04441, EC 4.2.1.9). Catalysed by dihydroxy-acid dehydratase: ilvD (HER32_04650).
5. 3-Methyl-2-oxobutanoic acid <=> L-Valine. L-Valine + 2-Oxoglutarate <=> 3-Methyl-2-oxobutanoic acid + L-Glutamate (R01214, EC 2.6.1.42). Catalysed by branched-chain amino acid aminotransferase: HER32_01055, HER32_04645, HER32_05825.
6. New starting compound: 2-Oxobutanoate => (S)-2-Aceto-2-hydroxybutanoate. Pyruvate + 2-Oxobutanoate <=> (S)-2-Aceto-2-hydroxybutanoate + CO2 (R08648, EC 2.2.1.6). Catalysed by acetolactate synthase I/II/III large subunit: ilvB; acetolactate synthase I/III small subunit: ilvN.
7. (S)-2-Aceto-2-hydroxybutanoate <=> (R)-3-Hydroxy-3-methyl-2-oxopentanoate (R05069, EC 1.1.1.86). Catalysed by ketol-acid reductoisomerase: ilvC.
8. (R)-3-Hydroxy-3-methyl-2-oxopentanoate => (R)-2,3-Dihydroxy-3-methylpentanoate. (R)-2,3-Dihydroxy-3-methylpentanoate + NADP+ <=> (R)-3-Hydroxy-3-methyl-2-oxopentanoate + NADPH + H+ (R05068, EC 1.1.1.86). Catalysed by ketol-acid reductoisomerase: ilvC.
9. (R)-2,3-Dihydroxy-3-methylpentanoate => (S)-3-Methyl-2-oxopentanoic acid. (R)-2,3-Dihydroxy-3-methylpentanoate <=> (S)-3-Methyl-2-oxopentanoic acid + H2O (R05070, EC 4.2.1.9). Catalysed by dihydroxy-acid dehydratase: ilvD.
10. (S)-3-Methyl-2-oxopentanoic acid <=> L-Isoleucine. L-Isoleucine + 2-Oxoglutarate <=> (S)-3-Methyl-2-oxopentanoic acid + L-Glutamate (R02199, EC 2.6.1.42). Catalysed by branched-chain amino acid aminotransferase: HER32_01055, HER32_04645, HER32_05825.

Lysine biosynthesis, DAP aminotransferase pathway, aspartate => lysine (module M00527, complete in this genome)
1. L-Aspartate => 4-Phospho-L-aspartate. ATP + L-Aspartate <=> ADP + 4-Phospho-L-aspartate (R00480, EC 2.7.2.4). Catalysed by aspartate kinase: HER32_04140, HER32_19270; bifunctional aspartokinase / homoserine dehydrogenase 1: thrA (HER32_10925).
2. 4-Phospho-L-aspartate => L-Aspartate 4-semialdehyde. L-Aspartate 4-semialdehyde + Orthophosphate + NADP+ <=> 4-Phospho-L-aspartate + NADPH + H+ (R02291, EC 1.2.1.11). Catalysed by aspartate-semialdehyde dehydrogenase: HER32_08280.
3. L-Aspartate 4-semialdehyde => (2S,4S)-4-Hydroxy-2,3,4,5-tetrahydrodipicolinate. L-Aspartate 4-semialdehyde + Pyruvate <=> (2S,4S)-4-Hydroxy-2,3,4,5-tetrahydrodipicolinate + H2O (R10147, EC 4.3.3.7). Catalysed by 4-hydroxy-tetrahydrodipicolinate synthase: HER32_19870.
4. (2S,4S)-4-Hydroxy-2,3,4,5-tetrahydrodipicolinate => 2,3,4,5-Tetrahydrodipicolinate. 2,3,4,5-Tetrahydrodipicolinate + NAD+ + H2O <=> (2S,4S)-4-Hydroxy-2,3,4,5-tetrahydrodipicolinate + NADH + H+ (R04198, EC 1.17.1.8). Catalysed by 4-hydroxy-tetrahydrodipicolinate reductase: dapB (HER32_05315). Alternatively: 2,3,4,5-Tetrahydrodipicolinate + NADP+ + H2O <=> (2S,4S)-4-Hydroxy-2,3,4,5-tetrahydrodipicolinate + NADPH + H+ (R04199, EC 1.17.1.8). Catalysed by 4-hydroxy-tetrahydrodipicolinate reductase: dapB.
5. 2,3,4,5-Tetrahydrodipicolinate => LL-2,6-Diaminoheptanedioate. LL-2,6-Diaminoheptanedioate + 2-Oxoglutarate <=> 2,3,4,5-Tetrahydrodipicolinate + L-Glutamate + H2O (R07613, EC 2.6.1.83). Catalysed by LL-diaminopimelate aminotransferase: HER32_10480.
6. LL-2,6-Diaminoheptanedioate <=> meso-2,6-Diaminoheptanedioate (R02735, EC 5.1.1.7). Catalysed by diaminopimelate epimerase: HER32_07585.
7. meso-2,6-Diaminoheptanedioate => L-Lysine. meso-2,6-Diaminoheptanedioate <=> L-Lysine + CO2 (R00451, EC 4.1.1.20). Catalysed by diaminopimelate decarboxylase: lysA (HER32_04145).

Histidine biosynthesis, PRPP => histidine (module M00026, complete in this genome)
1. 5-Phospho-alpha-D-ribose 1-diphosphate => 1-(5-Phospho-D-ribosyl)-ATP. 1-(5-Phospho-D-ribosyl)-ATP + Diphosphate <=> ATP + 5-Phospho-alpha-D-ribose 1-diphosphate (R01071, EC 2.4.2.17). Catalysed by ATP phosphoribosyltransferase: HER32_00660.
2. 1-(5-Phospho-D-ribosyl)-ATP => Phosphoribosyl-AMP. 1-(5-Phospho-D-ribosyl)-ATP + H2O <=> Phosphoribosyl-AMP + Diphosphate (R04035, EC 3.6.1.31). Catalysed by phosphoribosyl-AMP cyclohydrolase / phosphoribosyl-ATP pyrophosphohydrolase: HER32_00695.
3. Phosphoribosyl-AMP => 5-(5-Phospho-D-ribosylaminoformimino)-1-(5-phosphoribosyl)-imidazole-4-carboxamide. Phosphoribosyl-AMP + H2O <=> 5-(5-Phospho-D-ribosylaminoformimino)-1-(5-phosphoribosyl)-imidazole-4-carboxamide (R04037, EC 3.5.4.19). Catalysed by phosphoribosyl-AMP cyclohydrolase / phosphoribosyl-ATP pyrophosphohydrolase: HER32_00695.
4. 5-(5-Phospho-D-ribosylaminoformimino)-1-(5-phosphoribosyl)-imidazole-4-carboxamide <=> N-(5'-Phospho-D-1'-ribulosylformimino)-5-amino-1-(5''-phospho-D-ribosyl)-4-imidazolecarboxamide (R04640, EC 5.3.1.16). Catalysed by phosphoribosylformimino-5-aminoimidazole carboxamide ribotide isomerase: hisA (HER32_00685).
5. N-(5'-Phospho-D-1'-ribulosylformimino)-5-amino-1-(5''-phospho-D-ribosyl)-4-imidazolecarboxamide => D-erythro-1-(Imidazol-4-yl)glycerol 3-phosphate. N-(5'-Phospho-D-1'-ribulosylformimino)-5-amino-1-(5''-phospho-D-ribosyl)-4-imidazolecarboxamide + L-Glutamine <=> D-erythro-1-(Imidazol-4-yl)glycerol 3-phosphate + 1-(5'-Phosphoribosyl)-5-amino-4-imidazolecarboxamide + L-Glutamate (R04558, EC 4.3.2.10). Catalysed by imidazole glycerol-phosphate synthase subunit HisF: hisF (HER32_00690); imidazole glycerol-phosphate synthase subunit HisH: hisH (HER32_00680).
6. D-erythro-1-(Imidazol-4-yl)glycerol 3-phosphate => 3-(Imidazol-4-yl)-2-oxopropyl phosphate. D-erythro-1-(Imidazol-4-yl)glycerol 3-phosphate <=> 3-(Imidazol-4-yl)-2-oxopropyl phosphate + H2O (R03457, EC 4.2.1.19). Catalysed by imidazoleglycerol-phosphate dehydratase / histidinol-phosphatase: hisB (HER32_00675).
7. 3-(Imidazol-4-yl)-2-oxopropyl phosphate => L-Histidinol phosphate. L-Histidinol phosphate + 2-Oxoglutarate <=> 3-(Imidazol-4-yl)-2-oxopropyl phosphate + L-Glutamate (R03243, EC 2.6.1.9). Catalysed by histidinol-phosphate aminotransferase: hisC (HER32_00670).
8. L-Histidinol phosphate => L-Histidinol. L-Histidinol phosphate + H2O <=> L-Histidinol + Orthophosphate (R03013, EC 3.1.3.15). Catalysed by imidazoleglycerol-phosphate dehydratase / histidinol-phosphatase: hisB.
9. L-Histidinol => L-Histidinal. L-Histidinol + NAD+ <=> L-Histidinal + NADH + H+ (R03012, EC 1.1.1.23). Catalysed by histidinol dehydrogenase: hisD (HER32_00665).
10. L-Histidinal => L-Histidine. L-Histidinal + H2O + NAD+ <=> L-Histidine + NADH + H+ (R01163, EC 1.1.1.23). Catalysed by histidinol dehydrogenase: hisD.

Tryptophan biosynthesis, chorismate => tryptophan (module M00023, complete in this genome)
1. Chorismate => Anthranilate. Chorismate + Ammonia <=> Anthranilate + Pyruvate + H2O (R00985, EC 4.1.3.27). Catalysed by anthranilate synthase component I: HER32_18090; anthranilate synthase component II: HER32_18095. Alternatively: Chorismate + L-Glutamine <=> Anthranilate + Pyruvate + L-Glutamate (R00986, EC 4.1.3.27). Catalysed by anthranilate synthase component I: HER32_18090; anthranilate synthase component II: HER32_18095.
2. Anthranilate => N-(5-Phospho-D-ribosyl)anthranilate. N-(5-Phospho-D-ribosyl)anthranilate + Diphosphate <=> Anthranilate + 5-Phospho-alpha-D-ribose 1-diphosphate (R01073, EC 2.4.2.18). Catalysed by anthranilate phosphoribosyltransferase: trpD (HER32_18100).
3. N-(5-Phospho-D-ribosyl)anthranilate <=> 1-(2-Carboxyphenylamino)-1-deoxy-D-ribulose 5-phosphate (R03509, EC 5.3.1.24). Catalysed by phosphoribosylanthranilate isomerase: HER32_10905, HER32_18110.
4. 1-(2-Carboxyphenylamino)-1-deoxy-D-ribulose 5-phosphate => Indoleglycerol phosphate. 1-(2-Carboxyphenylamino)-1-deoxy-D-ribulose 5-phosphate <=> Indoleglycerol phosphate + CO2 + H2O (R03508, EC 4.1.1.48). Catalysed by indole-3-glycerol phosphate synthase: trpC (HER32_18105).
5. Indoleglycerol phosphate => L-Tryptophan. L-Serine + Indoleglycerol phosphate <=> L-Tryptophan + D-Glyceraldehyde 3-phosphate + H2O (R02722, EC 4.2.1.20). Catalysed by tryptophan synthase alpha chain: HER32_18125; tryptophan synthase beta chain: trpB (HER32_18120).

Glycolysis, core module involving three-carbon compounds (module M00002, complete in this genome)
1. Glycerone phosphate <=> D-Glyceraldehyde 3-phosphate. D-Glyceraldehyde 3-phosphate <=> Glycerone phosphate (R01015, EC 5.3.1.1). Catalysed by triosephosphate isomerase (TIM): HER32_13170.
2. D-Glyceraldehyde 3-phosphate <=> 3-Phospho-D-glyceroyl phosphate. D-Glyceraldehyde 3-phosphate + Orthophosphate + NAD+ <=> 3-Phospho-D-glyceroyl phosphate + NADH + H+ (R01061, EC 1.2.1.12). Catalysed by glyceraldehyde 3-phosphate dehydrogenase (phosphorylating): gap (HER32_02380).
3. 3-Phospho-D-glyceroyl phosphate <=> 3-Phospho-D-glycerate. ATP + 3-Phospho-D-glycerate <=> ADP + 3-Phospho-D-glyceroyl phosphate (R01512, EC 2.7.2.3). Catalysed by phosphoglycerate kinase: pgk (HER32_17630).
4. 3-Phospho-D-glycerate <=> 2-Phospho-D-glycerate. 2-Phospho-D-glycerate <=> 3-Phospho-D-glycerate (R01518, EC 5.4.2.12). Catalysed by 2,3-bisphosphoglycerate-independent phosphoglycerate mutase: HER32_10955.
5. 2-Phospho-D-glycerate <=> Phosphoenolpyruvate. 2-Phospho-D-glycerate <=> Phosphoenolpyruvate + H2O (R00658, EC 4.2.1.11). Catalysed by enolase 1/2/3: eno (HER32_07680).
6. Phosphoenolpyruvate => Pyruvate. ATP + Pyruvate <=> ADP + Phosphoenolpyruvate (R00200, EC 2.7.1.40). Catalysed by pyruvate kinase: pyk (HER32_15095).

Threonine biosynthesis, aspartate => homoserine => threonine (module M00018, complete in this genome)
1. L-Aspartate => 4-Phospho-L-aspartate. Reaction R00480 (HER32_04140, HER32_19270, thrA), as in step 1 of module M00527.
2. 4-Phospho-L-aspartate => L-Aspartate 4-semialdehyde. Reaction R02291 (HER32_08280), as in step 2 of module M00527.
3. L-Aspartate 4-semialdehyde => L-Homoserine. L-Homoserine + NAD+ <=> L-Aspartate 4-semialdehyde + NADH + H+ (R01773, EC 1.1.1.3). Catalysed by homoserine dehydrogenase: HER32_02995; bifunctional aspartokinase / homoserine dehydrogenase 1: thrA. Alternatively: L-Homoserine + NADP+ <=> L-Aspartate 4-semialdehyde + NADPH + H+ (R01775, EC 1.1.1.3). Catalysed by homoserine dehydrogenase: HER32_02995; bifunctional aspartokinase / homoserine dehydrogenase 1: thrA.
4. L-Homoserine => O-Phospho-L-homoserine. ATP + L-Homoserine <=> ADP + O-Phospho-L-homoserine (R01771, EC 2.7.1.39). Catalysed by homoserine kinase: HER32_10920.
5. O-Phospho-L-homoserine => L-Threonine. O-Phospho-L-homoserine + H2O <=> L-Threonine + Orthophosphate (R01466, EC 4.2.3.1). Catalysed by threonine synthase: thrC (HER32_10915), HER32_14805.

Pentose phosphate pathway, non-oxidative phase, fructose-6P => ribose-5P (module M00007, complete in this genome)
1. D-Fructose 6-phosphate + D-Glyceraldehyde 3-phosphate <=> D-Erythrose 4-phosphate + D-Xylulose 5-phosphate (R01067, EC 2.2.1.1). Catalysed by transketolase: HER32_02695, HER32_02710, tkt (HER32_04180).
2. D-Erythrose 4-phosphate + D-Fructose 6-phosphate <=> Sedoheptulose 7-phosphate + D-Glyceraldehyde 3-phosphate. Sedoheptulose 7-phosphate + D-Glyceraldehyde 3-phosphate <=> D-Erythrose 4-phosphate + D-Fructose 6-phosphate (R08575, EC 2.2.1.2). Catalysed by transaldolase: tal (HER32_04185), fsa (HER32_18355); transaldolase / glucose-6-phosphate isomerase: HER32_03915.
3. Sedoheptulose 7-phosphate + D-Glyceraldehyde 3-phosphate <=> D-Ribose 5-phosphate + D-Xylulose 5-phosphate (R01641, EC 2.2.1.1). Catalysed by transketolase: HER32_02695, HER32_02710, tkt.
4. D-Xylulose 5-phosphate <=> D-Ribulose 5-phosphate. D-Ribulose 5-phosphate <=> D-Xylulose 5-phosphate (R01529, EC 5.1.3.1). Catalysed by ribulose-phosphate 3-epimerase: rpe (HER32_00630).
5. D-Ribulose 5-phosphate <=> D-Ribose 5-phosphate. D-Ribose 5-phosphate <=> D-Ribulose 5-phosphate (R01056, EC 5.3.1.6). Catalysed by ribose 5-phosphate isomerase B: rpiB (HER32_10625).

Citrate cycle, first carbon oxidation, oxaloacetate => 2-oxoglutarate (module M00010, complete in this genome)
1. Oxaloacetate + Acetyl-CoA => Citrate. Citrate + CoA <=> Acetyl-CoA + H2O + Oxaloacetate (R00351, EC 2.3.3.1). Catalysed by citrate synthase: HER32_20115.
2. Citrate => Isocitrate. Citrate <=> cis-Aconitate + H2O (R01325, EC 4.2.1.3). Catalysed by aconitate hydratase A / 2-methylisocitrate dehydratase: HER32_17180. Then: Isocitrate <=> cis-Aconitate + H2O (R01900, EC 4.2.1.3). Catalysed by aconitate hydratase A / 2-methylisocitrate dehydratase: HER32_17180. Alternatively: Citrate <=> Isocitrate (R01324, EC 4.2.1.3). Catalysed by aconitate hydratase A / 2-methylisocitrate dehydratase: HER32_17180.
3. Isocitrate => 2-Oxoglutarate. Isocitrate + NADP+ <=> Oxalosuccinate + NADPH + H+ (R01899, EC 1.1.1.42). Catalysed by isocitrate dehydrogenase: HER32_00530, icd (HER32_14195), HER32_14545. Then: Oxalosuccinate <=> 2-Oxoglutarate + CO2 (R00268, EC 1.1.1.42). Catalysed by isocitrate dehydrogenase: HER32_00530, icd, HER32_14545. Alternatively: Isocitrate + NADP+ <=> 2-Oxoglutarate + CO2 + NADPH + H+ (R00267, EC 1.1.1.42). Catalysed by isocitrate dehydrogenase: HER32_00530, icd, HER32_14545. Alternatively: Isocitrate + NAD+ <=> 2-Oxoglutarate + CO2 + NADH + H+ (R00709, EC 1.1.1.41). Catalysed by isocitrate dehydrogenase (NAD+): HER32_09930.

Proline biosynthesis, glutamate => proline (module M00015, complete in this genome)
1. L-Glutamate => L-Glutamyl 5-phosphate. ATP + L-Glutamate <=> ADP + L-Glutamyl 5-phosphate (R00239, EC 2.7.2.11). Catalysed by glutamate 5-kinase: proB (HER32_14825).
2. L-Glutamyl 5-phosphate => L-Glutamate 5-semialdehyde. L-Glutamate 5-semialdehyde + Orthophosphate + NADP+ <=> L-Glutamyl 5-phosphate + NADPH + H+ (R03313, EC 1.2.1.41). Catalysed by glutamate-5-semialdehyde dehydrogenase: HER32_14820.
3. L-Glutamate 5-semialdehyde => (S)-1-Pyrroline-5-carboxylate. L-Glutamate 5-semialdehyde <=> (S)-1-Pyrroline-5-carboxylate + H2O (R03314). Non-enzymatic.
4. (S)-1-Pyrroline-5-carboxylate => L-Proline. L-Proline + NADP+ <=> (S)-1-Pyrroline-5-carboxylate + NADPH + H+ (R01251, EC 1.5.1.2). Catalysed by pyrroline-5-carboxylate reductase: HER32_19740.

Cysteine biosynthesis, serine => cysteine (module M00021, complete in this genome)
1. L-Serine => O-Acetyl-L-serine. L-Serine + Acetyl-CoA <=> O-Acetyl-L-serine + CoA (R00586, EC 2.3.1.30). Catalysed by serine O-acetyltransferase: HER32_15255.
2. O-Acetyl-L-serine + Hydrogen sulfide => L-Cysteine. O-Acetyl-L-serine + Hydrogen sulfide <=> L-Cysteine + Acetate (R00897, EC 2.5.1.47). Catalysed by cysteine synthase: cysK (HER32_15260).

Cysteine biosynthesis, homocysteine + serine => cysteine (module M00338, complete in this genome)
1. L-Serine + L-Homocysteine => L-Cystathionine. L-Serine + L-Homocysteine <=> L-Cystathionine + H2O (R01290, EC 4.2.1.22). Catalysed by cystathionine beta-synthase: HER32_14565.
2. L-Cystathionine => L-Cysteine. L-Cystathionine + H2O <=> L-Cysteine + Ammonia + 2-Oxobutanoate (R01001, EC 4.4.1.1). Catalysed by cystathionine gamma-lyase: HER32_02990, HER32_06520.

Lysine biosynthesis, succinyl-DAP pathway, aspartate => lysine (module M00016, partly present)
1. L-Aspartate => 4-Phospho-L-aspartate. Reaction R00480 (HER32_04140, HER32_19270, thrA), as in step 1 of module M00527.
2. 4-Phospho-L-aspartate => L-Aspartate 4-semialdehyde. Reaction R02291 (HER32_08280), as in step 2 of module M00527.
3. L-Aspartate 4-semialdehyde => (2S,4S)-4-Hydroxy-2,3,4,5-tetrahydrodipicolinate. Reaction R10147 (HER32_19870), as in step 3 of module M00527.
4. (2S,4S)-4-Hydroxy-2,3,4,5-tetrahydrodipicolinate => 2,3,4,5-Tetrahydrodipicolinate. Reaction R04198 (dapB), as in step 4 of module M00527. Alternatively: Reaction R04199 (dapB), as in step 4 of module M00527.
5. 2,3,4,5-Tetrahydrodipicolinate => N-Succinyl-2-L-amino-6-oxoheptanedioate. Succinyl-CoA + 2,3,4,5-Tetrahydrodipicolinate + H2O <=> CoA + N-Succinyl-2-L-amino-6-oxoheptanedioate (R04365, EC 2.3.1.117). Catalysed by 2,3,4,5-tetrahydropyridine-2,6-dicarboxylate N-succinyltransferase: HER32_00005.
6. N-Succinyl-2-L-amino-6-oxoheptanedioate => N-Succinyl-LL-2,6-diaminoheptanedioate. N-Succinyl-LL-2,6-diaminoheptanedioate + 2-Oxoglutarate <=> N-Succinyl-2-L-amino-6-oxoheptanedioate + L-Glutamate (R04475, EC 2.6.1.17). Catalysed by acetylornithine/N-succinyldiaminopimelate aminotransferase: HER32_16425.
7. N-Succinyl-LL-2,6-diaminoheptanedioate => LL-2,6-Diaminoheptanedioate. Reaction R02734. No gene is listed for this step.
8. LL-2,6-Diaminoheptanedioate => meso-2,6-Diaminoheptanedioate. Reaction R02735 (HER32_07585), as in step 6 of module M00527.
9. meso-2,6-Diaminoheptanedioate => L-Lysine. Reaction R00451 (lysA), as in step 7 of module M00527.

Methionine biosynthesis, aspartate => homoserine => methionine (module M00017, partly present)
1. L-Aspartate => 4-Phospho-L-aspartate. Reaction R00480 (HER32_04140, HER32_19270, thrA), as in step 1 of module M00527.
2. 4-Phospho-L-aspartate => L-Aspartate 4-semialdehyde. Reaction R02291 (HER32_08280), as in step 2 of module M00527.
3. L-Aspartate 4-semialdehyde => L-Homoserine. Reaction R01773 (HER32_02995, thrA), as in step 3 of module M00018. Alternatively: Reaction R01775 (HER32_02995, thrA), as in step 3 of module M00018.
4. L-Homoserine => O-Succinyl-L-homoserine. Succinyl-CoA + L-Homoserine <=> CoA + O-Succinyl-L-homoserine (R01777, EC 2.3.1.46). Catalysed by homoserine O-acetyltransferase/O-succinyltransferase: metX (HER32_08340).
5. O-Succinyl-L-homoserine => L-Cystathionine. Reaction R03260. No gene is listed for this step.
6. From the product of step 3: L-Homoserine => O-Phospho-L-homoserine. Reaction R01771 (HER32_10920), as in step 4 of module M00018.
7. O-Phospho-L-homoserine => L-Cystathionine. Reaction R13363. No gene is listed for this step.
8. L-Cystathionine => L-Homocysteine. Reaction R01286. No gene is listed for this step.
9. L-Homocysteine => L-Methionine. 5-Methyltetrahydrofolate + L-Homocysteine <=> Tetrahydrofolate + L-Methionine (R00946, EC 2.1.1.13). Catalysed by 5-methyltetrahydrofolate--homocysteine methyltransferase: metH (HER32_09050).

Shikimate pathway, phosphoenolpyruvate + erythrose-4P => chorismate (module M00022, partly present)
1. Phosphoenolpyruvate + D-Erythrose 4-phosphate => 2-Dehydro-3-deoxy-D-arabino-heptonate 7-phosphate. Phosphoenolpyruvate + D-Erythrose 4-phosphate + H2O <=> 2-Dehydro-3-deoxy-D-arabino-heptonate 7-phosphate + Orthophosphate (R01826, EC 2.5.1.54). Catalysed by 3-deoxy-7-phosphoheptulonate synthase: aroF (HER32_18130).
2. 2-Dehydro-3-deoxy-D-arabino-heptonate 7-phosphate => 3-Dehydroquinate. 2-Dehydro-3-deoxy-D-arabino-heptonate 7-phosphate <=> 3-Dehydroquinate + Orthophosphate (R03083, EC 4.2.3.4). Catalysed by 3-dehydroquinate synthase: aroB (HER32_15780).
3. 3-Dehydroquinate => 3-Dehydroshikimate. 3-Dehydroquinate <=> 3-Dehydroshikimate + H2O (R03084, EC 4.2.1.10). Catalysed by 3-dehydroquinate dehydratase II: aroQ (HER32_19365).
4. 3-Dehydroshikimate => Shikimate. Reaction R02413. No gene is listed for this step.
5. Shikimate => Shikimate 3-phosphate. ATP + Shikimate <=> ADP + Shikimate 3-phosphate (R02412, EC 2.7.1.71). Catalysed by shikimate kinase: HER32_11460.
6. Shikimate 3-phosphate => 5-O-(1-Carboxyvinyl)-3-phosphoshikimate. Phosphoenolpyruvate + Shikimate 3-phosphate <=> Orthophosphate + 5-O-(1-Carboxyvinyl)-3-phosphoshikimate (R03460, EC 2.5.1.19). Catalysed by 3-phosphoshikimate 1-carboxyvinyltransferase: HER32_15785.
7. 5-O-(1-Carboxyvinyl)-3-phosphoshikimate => Chorismate. 5-O-(1-Carboxyvinyl)-3-phosphoshikimate <=> Chorismate + Orthophosphate (R01714, EC 4.2.3.5). Catalysed by chorismate synthase: aroC (HER32_07140).

Arginine biosynthesis, glutamate => acetylcitrulline => arginine (module M00845, partly present)
1. L-Glutamate => N-Acetyl-L-glutamate. Reaction R00259. No gene is listed for this step.
2. N-Acetyl-L-glutamate => N-Acetyl-L-glutamate 5-phosphate. ATP + N-Acetyl-L-glutamate <=> ADP + N-Acetyl-L-glutamate 5-phosphate (R02649, EC 2.7.2.8). Catalysed by acetylglutamate kinase: argB (HER32_16405).
3. N-Acetyl-L-glutamate 5-phosphate => N-Acetyl-L-glutamate 5-semialdehyde. N-Acetyl-L-glutamate 5-semialdehyde + Orthophosphate + NADP+ <=> N-Acetyl-L-glutamate 5-phosphate + NADPH + H+ (R03443, EC 1.2.1.38). Catalysed by N-acetyl-gamma-glutamyl-phosphate reductase: HER32_16420.
4. N-Acetyl-L-glutamate 5-semialdehyde => N-Acetylornithine. N-Acetylornithine + 2-Oxoglutarate <=> N-Acetyl-L-glutamate 5-semialdehyde + L-Glutamate (R02283, EC 2.6.1.11). Catalysed by acetylornithine/N-succinyldiaminopimelate aminotransferase: HER32_16425.
5. N-Acetylornithine + Carbamoyl phosphate => N-Acetyl-L-citrulline. Reaction R07245. No gene is listed for this step.
6. N-Acetyl-L-citrulline => L-Citrulline. N-Acetyl-L-citrulline + H2O <=> Acetate + L-Citrulline (R09107, EC 3.5.1.16). Catalysed by acetylornithine deacetylase: HER32_16400.
7. L-Citrulline + L-Aspartate => N-(L-Arginino)succinate. ATP + L-Citrulline + L-Aspartate <=> AMP + Diphosphate + N-(L-Arginino)succinate (R01954, EC 6.3.4.5). Catalysed by argininosuccinate synthase: argG (HER32_16415).
8. N-(L-Arginino)succinate => L-Arginine + Fumarate. N-(L-Arginino)succinate <=> Fumarate + L-Arginine (R01086, EC 4.3.2.1). Catalysed by argininosuccinate lyase: argH (HER32_16395).

Phenylalanine biosynthesis, chorismate => phenylpyruvate => phenylalanine (module M00024, partly present)
1. Chorismate <=> Prephenate (R01715, EC 5.4.99.5). Catalysed by chorismate mutase: HER32_10490.
2. Prephenate => Phenylpyruvate. Prephenate <=> Phenylpyruvate + H2O + CO2 (R01373, EC 4.2.1.51). Catalysed by prephenate dehydratase: HER32_10475.
3. Phenylpyruvate => L-Phenylalanine. L-Phenylalanine + 2-Oxoglutarate <=> Phenylpyruvate + L-Glutamate (R00694, EC 2.6.1.1, 2.6.1.9). Catalysed by aspartate aminotransferase: HER32_03820, HER32_14150, HER32_16245, HER32_19530; histidinol-phosphate aminotransferase: hisC.

Tyrosine biosynthesis, chorismate => HPP => tyrosine (module M00025, partly present)
1. Chorismate => Prephenate. Reaction R01715 (HER32_10490), as in step 1 of module M00024.
2. Prephenate => 3-(4-Hydroxyphenyl)pyruvate. Prephenate + NAD+ <=> 3-(4-Hydroxyphenyl)pyruvate + CO2 + NADH + H+ (R01728, EC 1.3.1.12). Catalysed by prephenate dehydrogenase: HER32_10485.
3. 3-(4-Hydroxyphenyl)pyruvate => L-Tyrosine. L-Tyrosine + 2-Oxoglutarate <=> 3-(4-Hydroxyphenyl)pyruvate + L-Glutamate (R00734, EC 2.6.1.1, 2.6.1.9). Catalysed by aspartate aminotransferase: HER32_03820, HER32_14150, HER32_16245, HER32_19530; histidinol-phosphate aminotransferase: hisC.

Isoleucine biosynthesis, pyruvate => 2-oxobutanoate (module M00535, partly present)
1. Pyruvate => (R)-2-Methylmalate. Reaction R07399. No gene is listed for this step.
2. (R)-2-Methylmalate => 2-Methylmaleate. (R)-2-Methylmalate <=> 2-Methylmaleate + H2O (R03896, EC 4.2.1.35). Catalysed by 3-isopropylmalate/(R)-2-methylmalate dehydratase large subunit: leuC (HER32_04685); 3-isopropylmalate/(R)-2-methylmalate dehydratase small subunit: leuD (HER32_04690).
3. 2-Methylmaleate => D-erythro-3-Methylmalate. 2-Methylmaleate + H2O <=> D-erythro-3-Methylmalate (R03898, EC 4.2.1.35). Catalysed by 3-isopropylmalate/(R)-2-methylmalate dehydratase large subunit: leuC; 3-isopropylmalate/(R)-2-methylmalate dehydratase small subunit: leuD.
4. D-erythro-3-Methylmalate => 2-Oxobutanoate. 2-Oxobutanoate + CO2 + NADH + H+ <=> D-erythro-3-Methylmalate + NAD+ (R00994, EC 1.1.1.85). Catalysed by 3-isopropylmalate dehydrogenase: leuB (HER32_04695).

Serine biosynthesis, glycerate-3P => serine (module M00020, partly present)
1. 3-Phospho-D-glycerate <=> 3-Phosphonooxypyruvate. 3-Phospho-D-glycerate + NAD+ <=> 3-Phosphonooxypyruvate + NADH + H+ (R01513, EC 1.1.1.95). Catalysed by D-3-phosphoglycerate dehydrogenase / 2-oxoglutarate reductase: serA (HER32_05245), HER32_18925.
2. 3-Phosphonooxypyruvate <=> O-Phospho-L-serine. O-Phospho-L-serine + 2-Oxoglutarate <=> 3-Phosphonooxypyruvate + L-Glutamate (R04173, EC 2.6.1.52). Catalysed by phosphoserine aminotransferase: HER32_19360.
3. O-Phospho-L-serine => L-Serine. Reaction R00582. No gene is listed for this step.

Formaldehyde assimilation, ribulose monophosphate pathway (module M00345, partly present)
1. D-Ribulose 5-phosphate + Formaldehyde <=> D-arabino-Hex-3-ulose 6-phosphate. Reaction R05338. No gene is listed for this step.
2. D-arabino-Hex-3-ulose 6-phosphate <=> D-Fructose 6-phosphate. Reaction R05339. No gene is listed for this step.
3. D-Fructose 6-phosphate <=> D-Fructose 1,6-bisphosphate. ATP + D-Fructose 6-phosphate <=> ADP + D-Fructose 1,6-bisphosphate (R00756, EC 2.7.1.11). Catalysed by 6-phosphofructokinase 1: pfkA (HER32_02760); 6-phosphofructokinase 2: HER32_14050.
4. D-Fructose 1,6-bisphosphate <=> D-Glyceraldehyde 3-phosphate. D-Fructose 1,6-bisphosphate <=> Glycerone phosphate + D-Glyceraldehyde 3-phosphate (R01068, EC 4.1.2.13). Catalysed by fructose-bisphosphate aldolase, class II: fbaA (HER32_15140); fructose-bisphosphate aldolase, class I: HER32_06505.

Further reactions
* L-Threonine => 2-Oxobutanoate. L-Threonine <=> 2-Oxobutanoate + Ammonia (R00996, EC 4.3.1.19). Catalysed by threonine dehydratase: ilvA (HER32_04675).
* L-Methionine => S-Adenosyl-L-methionine. Orthophosphate + Diphosphate + S-Adenosyl-L-methionine <=> ATP + L-Methionine + H2O (R00177, EC 2.5.1.6). Catalysed by S-adenosylmethionine synthetase: HER32_08215.
* N-Acetylornithine => L-Ornithine. N-Acetylornithine + H2O <=> Acetate + L-Ornithine (R00669, EC 3.5.1.16). Catalysed by acetylornithine deacetylase: HER32_16400.
* L-Arginine => L-Ornithine + Urea. L-Arginine + H2O <=> L-Ornithine + Urea (R00551, EC 3.5.3.1). Catalysed by arginase: HER32_05045.
* L-Arogenate => L-Phenylalanine. L-Arogenate <=> L-Phenylalanine + H2O + CO2 (R00691, EC 4.2.1.51). Catalysed by prephenate dehydratase: HER32_10475.
* D-Ribose 5-phosphate => 5-Phospho-alpha-D-ribose 1-diphosphate. ATP + D-Ribose 5-phosphate <=> AMP + 5-Phospho-alpha-D-ribose 1-diphosphate (R01049, EC 2.7.6.1). Catalysed by ribose-phosphate pyrophosphokinase: HER32_15000.
* Pyruvate => Oxaloacetate. ATP + Pyruvate + HCO3- <=> ADP + Orthophosphate + Oxaloacetate (R00344, EC 6.4.1.1). Catalysed by pyruvate carboxylase: HER32_18180.
* 3-Methyl-2-oxobutanoic acid => alpha-Isopropylmalate. alpha-Isopropylmalate + CoA <=> Acetyl-CoA + 3-Methyl-2-oxobutanoic acid + H2O (R01213, EC 2.3.3.13). Catalysed by 2-isopropylmalate synthase: HER32_04680.
* alpha-Isopropylmalate => (2R,3S)-3-Isopropylmalate. (2R,3S)-3-Isopropylmalate <=> alpha-Isopropylmalate (R10170, EC 4.2.1.33). Catalysed by 3-isopropylmalate/(R)-2-methylmalate dehydratase large subunit: leuC; 3-isopropylmalate/(R)-2-methylmalate dehydratase small subunit: leuD.
* (2R,3S)-3-Isopropylmalate => 4-Methyl-2-oxopentanoate. (2R,3S)-3-Isopropylmalate + NAD+ <=> 4-Methyl-2-oxopentanoate + CO2 + NADH + H+ (R10052, EC 1.1.1.85). Catalysed by 3-isopropylmalate dehydrogenase: leuB.
* L-Aspartate <=> Oxaloacetate. L-Aspartate + 2-Oxoglutarate <=> Oxaloacetate + L-Glutamate (R00355, EC 2.6.1.1). Catalysed by aspartate aminotransferase: HER32_03820, HER32_14150, HER32_16245, HER32_19530.
* L-Aspartate => L-Asparagine. ATP + L-Aspartate + L-Glutamine + H2O <=> AMP + Diphosphate + L-Asparagine + L-Glutamate (R00578, EC 6.3.5.4). Catalysed by asparagine synthase (glutamine-hydrolysing): asnB (HER32_15525).
* L-Glutamate => L-Glutamine. ATP + L-Glutamate + Ammonia <=> ADP + Orthophosphate + L-Glutamine (R00253, EC 6.3.1.2). Catalysed by glutamine synthetase: HER32_01440.
* L-Glutamine => L-Glutamate. 2 L-Glutamate + NADP+ <=> L-Glutamine + 2-Oxoglutarate + NADPH + H+ (R00114, EC 1.4.1.13). Catalysed by glutamate synthase (NADPH) large chain: gltB (HER32_02640); glutamate synthase (NADPH) small chain: HER32_02645.
* L-Threonine <=> Glycine. L-Threonine <=> Glycine + Acetaldehyde (R00751, EC 4.1.2.48). Catalysed by threonine aldolase: HER32_04375.
* Glycine <=> L-Serine. 5,10-Methylenetetrahydrofolate + Glycine + H2O <=> Tetrahydrofolate + L-Serine (R00945, EC 2.1.2.1). Catalysed by glycine hydroxymethyltransferase: HER32_10615.
* L-Serine => Pyruvate. L-Serine <=> Pyruvate + Ammonia (R00220, EC 4.3.1.17, 4.3.1.19). Catalysed by L-serine dehydratase: sdaAB (HER32_00830), sdaAA (HER32_12575); threonine dehydratase: ilvA.
* (S)-1-Pyrroline-5-carboxylate => L-Proline. L-Proline + NAD+ <=> (S)-1-Pyrroline-5-carboxylate + NADH + H+ (R01248, EC 1.5.1.2). Catalysed by pyrroline-5-carboxylate reductase: HER32_19740.
* O-Phospho-L-serine => L-Cysteine. O-Phospho-L-serine + Hydrogen sulfide <=> L-Cysteine + Orthophosphate (R07274, EC 2.5.1.47). Catalysed by cysteine synthase: cysK.
* L-Phenylalanine => L-Tyrosine. Tetrahydrobiopterin + L-Phenylalanine + Oxygen <=> Dihydrobiopterin + L-Tyrosine + H2O (R01795, EC 1.14.16.1). Catalysed by phenylalanine-4-hydroxylase: HER32_18145.
* L-Histidinol => L-Histidine. L-Histidinol + 2 NAD+ + H2O <=> L-Histidine + 2 NADH + 2 H+ (R01158, EC 1.1.1.23). Catalysed by histidinol dehydrogenase: hisD.
* L-Leucine <=> 4-Methyl-2-oxopentanoate. L-Leucine + 2-Oxoglutarate <=> 4-Methyl-2-oxopentanoate + L-Glutamate (R01090, EC 2.6.1.42). Catalysed by branched-chain amino acid aminotransferase: HER32_01055, HER32_04645, HER32_05825.

Modules complete in this genome
* Lysine biosynthesis, DAP aminotransferase pathway, aspartate => lysine (M00527)
* Valine/isoleucine biosynthesis, pyruvate => valine / 2-oxobutanoate => isoleucine (M00019)
* Cysteine biosynthesis, serine => cysteine (M00021)
* Tryptophan biosynthesis, chorismate => tryptophan (M00023)
* Histidine biosynthesis, PRPP => histidine (M00026)
* Cysteine biosynthesis, homocysteine + serine => cysteine (M00338)
* Citrate cycle, first carbon oxidation, oxaloacetate => 2-oxoglutarate (M00010)
* Glycolysis, core module involving three-carbon compounds (M00002)
* PRPP biosynthesis, ribose-5P => PRPP (M00005)
* Pentose phosphate pathway, non-oxidative phase, fructose-6P => ribose-5P (M00007)
* Proline biosynthesis, glutamate => proline (M00015)
* Threonine biosynthesis, aspartate => homoserine => threonine (M00018)
* Isoleucine biosynthesis, threonine => 2-oxobutanoate => isoleucine (M00570)
* Leucine biosynthesis, 2-oxoisovalerate => 2-oxoisocaproate (M00432)
